arsenate detoxification I (glutaredoxin) in an organism or community that the file does not name
Subsystem of Prokaryote_Universal (emmamglass/reconstructor), a genome-scale metabolic model of an organism or community that the file does not name. It holds 12 reactions.
The model file names no subsystems; reactions are grouped by the subsystem or pathway that their identifiers have in BiGG, VMH, KEGG or MetaCyc, so a group may be only a fragment of its pathway.

- S-Adenosyl-L-methionine + Methylarsonite <=> S-Adenosyl-homocysteine + 2 H+ + Cacodylate in the cytosol. S-adenosyl-L-methionine:methylarsonite As-methyltransferase (EC 2.1.1.137), no gene assigned.
- S-Adenosyl-L-methionine + Arsenite <=> S-Adenosyl-homocysteine + H+ + Methylarsonate in the cytosol. Methylarsonite Methyltransferase (EC 2.1.1.137), no gene assigned.
- 3 H+ + Cacodylate <=> H2O + DMAIII in the cytosol. RXN-6981, no gene assigned.
- Arsenate + Purine-Ribonucleosides <=> Purine-Bases + ribose-1-arsenate in the cytosol. RXN-7001 (EC 2.4.2.1), no gene assigned.
- H+ + Dihydrolipoate + ribose-1-arsenate <=> Arsenite + (R)-Lipoic acid + (2R,3R,4R)-2,3,4,5-tetrahydroxypentanal in the cytosol. RXN-7002, no gene assigned.
- H+ + Arsenate + Red-Glutaredoxins <=> H2O + Arsenite + Ox-Glutaredoxins in the cytosol. Glutharedoxin:Arsenate Oxidoreductase (EC 1.20.4.1), no gene assigned.
- H+ + Dihydrolipoate + ribose-1-arsenate <=> Arsenite + (R)-Lipoic acid + beta-D-Ribofuranose in the cytosol. RXN-7002, no gene assigned.
- H+ + Dihydrolipoate + ribose-1-arsenate <=> Arsenite + (R)-Lipoic acid + (2R,3R,4R)-2,3,4,5-tetrahydroxypentanal in the cytosol. RXN-7002, no gene assigned.
- H+ + Dihydrolipoate + ribose-1-arsenate <=> Arsenite + (R)-Lipoic acid + beta-D-Ribofuranose in the cytosol. RXN-7002, no gene assigned.
- H+ + Dihydrolipoate + ribose-1-arsenate <=> Arsenite + (R)-Lipoic acid + (2R,3R,4R)-2,3,4,5-tetrahydroxypentanal in the cytosol. RXN-7002, no gene assigned.
- H+ + Dihydrolipoate + ribose-1-arsenate <=> Arsenite + (R)-Lipoic acid + beta-D-Ribofuranose in the cytosol. RXN-7002, no gene assigned.
- H+ + Dihydrolipoate + ribose-1-arsenate <=> D-Ribose + Arsenite + (R)-Lipoic acid in the cytosol. rxn43590_c, no gene assigned.